E. coli iJR904 (bioasp/meneco-pp): Threonine and Lysine Metabolism
Organism: an organism or community that the file does not name
8 reactions.
The model file names no subsystems; reactions are grouped by the subsystem or pathway that their identifiers have in BiGG, VMH, KEGG or MetaCyc, so a group may be only a fragment of its pathway.

1. Aspartate kinase, EC 2.7.2.4
   asp-L + ATP C10H12N5O13P3 <=> ADP C10H12N5O10P2 + 4-Phospho-L-aspartate  (cytosol)

2. Aspartate-semialdehyde dehydrogenase, EC 1.2.1.11
   L-Aspartate 4-semialdehyde + NADP+ + Phosphate <=> H+ + NADPH + 4-Phospho-L-aspartate  (cytosol)

3. Homoserine dehydrogenase (NADPH), EC 1.1.1.3
   hom-L + NADP+ <=> H+ + NADPH + L-Aspartate 4-semialdehyde  (cytosol)

4. Dihydrodipicolinate synthase
   L-Aspartate 4-semialdehyde + Pyruvate => 2,3-Dihydrodipicolinate + H+ + 2 H2O  (cytosol)

5. Dihydrodipicolinate reductase (NADPH), EC 1.3.1.26
   2,3-Dihydrodipicolinate + H+ + NADPH => NADP+ + 2,3,4,5-Tetrahydrodipicolinate  (cytosol)

6. Lysine decarboxylase, EC 4.1.1.18
   H+ + lys-L => CO2 + 1,5-Diaminopentane  (cytosol)

7. Succinyl-diaminopimelate desuccinylase, EC 3.5.1.18
   H2O + N-Succinyl-LL-2,6-diaminoheptanedioate => Succinate + 26dap-LL  (cytosol)

8. Threonine synthase, EC 4.2.3.1
   H2O + O-Phospho-L-homoserine => thr-L + Phosphate  (cytosol)